reductive glycine pathway of autotrophic CO2 fixation in an organism or community that the file does not name
Subsystem of SRR22360815_bin.4 (ParkinsonLab/Chicken_microbiome), a genome-scale metabolic model of an organism or community that the file does not name. It holds 3 reactions and 2 genes.

- ATP + Acetate <-> ADP + Acetylphosphate in the cytosol. ATP:acetate phosphotransferase (EC 2.7.2.1), encoded by k141_56204_296_1492. KEGG R00315; MetaNetX MNXR95269.
- NADP + 5-10-Methylenetetrahydrofolate <-> NADPH + 5-10-Methenyltetrahydrofolate in the cytosol. 5,10-methylenetetrahydrofolate:NADP+ oxidoreductase (EC 1.5.1.5), encoded by k141_56644_2778_3608. KEGG R01220; MetaNetX MNXR101749.
- H2O + 5-10-Methenyltetrahydrofolate <-> H+ + 10-Formyltetrahydrofolate in the cytosol. 5,10-Methenyltetrahydrofolate 5-hydrolase(decyclizing) (EC 3.5.4.9), encoded by k141_56644_2778_3608. KEGG R01655; MetaNetX MNXR101748.